Pathway: Fatty acid metabolism - Atopobium sp. oral taxon 416
KEGG pathway atb01212
Organism: Atopobium sp. oral taxon 416 (Prokaryotes > Bacteria > Actinomycetota > Atopobium)
Projected from a reference pathway through KEGG orthologs, so not all of it need apply to this organism.
Class: Pathway map

Fatty acid biosynthesis, elongation (module M00083, complete in this genome)
1. Acetyl-[acyl-carrier protein] + Malonyl-[acyl-carrier protein] => Acetoacetyl-[acp]. Acetyl-[acyl-carrier protein] + Malonyl-[acyl-carrier protein] <=> Acetoacetyl-[acp] + CO2 + Acyl-carrier protein (R04355, EC 2.3.1.179). Catalysed by 3-oxoacyl-[acyl-carrier-protein] synthase II: fabF (J4859_01015).
2. Acetoacetyl-[acp] => (3R)-3-Hydroxybutanoyl-[acyl-carrier protein]. (3R)-3-Hydroxybutanoyl-[acyl-carrier protein] + NADP+ <=> Acetoacetyl-[acp] + NADPH + H+ (R04533, EC 1.1.1.100). Catalysed by 3-oxoacyl-[acyl-carrier protein] reductase: fabG (J4859_01010).
3. (3R)-3-Hydroxybutanoyl-[acyl-carrier protein] => But-2-enoyl-[acyl-carrier protein]. (3R)-3-Hydroxybutanoyl-[acyl-carrier protein] <=> But-2-enoyl-[acyl-carrier protein] + H2O (R04428, EC 4.2.1.59). Catalysed by 3-hydroxyacyl-[acyl-carrier-protein] dehydratase: J4859_01025.
4. But-2-enoyl-[acyl-carrier protein] => Butyryl-[acp]. Butyryl-[acp] + NAD+ <=> But-2-enoyl-[acyl-carrier protein] + NADH + H+ (R04429, EC 1.3.1.9). Catalysed by enoyl-[acyl-carrier protein] reductase II: J4859_01000.
5. Butyryl-[acp] + Malonyl-[acyl-carrier protein] => 3-Oxohexanoyl-[acp]. Butyryl-[acp] + Malonyl-[acyl-carrier protein] <=> 3-Oxohexanoyl-[acp] + CO2 + Acyl-carrier protein (R04952, EC 2.3.1.179). Catalysed by 3-oxoacyl-[acyl-carrier-protein] synthase II: fabF.
6. 3-Oxohexanoyl-[acp] => (3R)-3-Hydroxyhexanoyl-[acyl-carrier protein]. (3R)-3-Hydroxyhexanoyl-[acyl-carrier protein] + NADP+ <=> 3-Oxohexanoyl-[acp] + NADPH + H+ (R04953, EC 1.1.1.100). Catalysed by 3-oxoacyl-[acyl-carrier protein] reductase: fabG.
7. (3R)-3-Hydroxyhexanoyl-[acyl-carrier protein] => trans-Hex-2-enoyl-[acp]. (3R)-3-Hydroxyhexanoyl-[acyl-carrier protein] <=> trans-Hex-2-enoyl-[acp] + H2O (R04954, EC 4.2.1.59). Catalysed by 3-hydroxyacyl-[acyl-carrier-protein] dehydratase: J4859_01025.
8. trans-Hex-2-enoyl-[acp] => Hexanoyl-[acp]. Hexanoyl-[acp] + NAD+ <=> trans-Hex-2-enoyl-[acp] + NADH + H+ (R04955, EC 1.3.1.9). Catalysed by enoyl-[acyl-carrier protein] reductase II: J4859_01000.
9. Hexanoyl-[acp] + Malonyl-[acyl-carrier protein] => 3-Oxooctanoyl-[acp]. Hexanoyl-[acp] + Malonyl-[acyl-carrier protein] <=> 3-Oxooctanoyl-[acp] + CO2 + Acyl-carrier protein (R04957, EC 2.3.1.179). Catalysed by 3-oxoacyl-[acyl-carrier-protein] synthase II: fabF.
10. 3-Oxooctanoyl-[acp] => (3R)-3-Hydroxyoctanoyl-[acyl-carrier protein]. (3R)-3-Hydroxyoctanoyl-[acyl-carrier protein] + NADP+ <=> 3-Oxooctanoyl-[acp] + NADPH + H+ (R04536, EC 1.1.1.100). Catalysed by 3-oxoacyl-[acyl-carrier protein] reductase: fabG.
11. (3R)-3-Hydroxyoctanoyl-[acyl-carrier protein] => trans-Oct-2-enoyl-[acp]. (3R)-3-Hydroxyoctanoyl-[acyl-carrier protein] <=> trans-Oct-2-enoyl-[acp] + H2O (R04537, EC 4.2.1.59). Catalysed by 3-hydroxyacyl-[acyl-carrier-protein] dehydratase: J4859_01025.
12. trans-Oct-2-enoyl-[acp] => Octanoyl-[acp]. Octanoyl-[acp] + NAD+ <=> trans-Oct-2-enoyl-[acp] + NADH + H+ (R04958, EC 1.3.1.9). Catalysed by enoyl-[acyl-carrier protein] reductase II: J4859_01000.
13. Octanoyl-[acp] + Malonyl-[acyl-carrier protein] => 3-Oxodecanoyl-[acp]. Octanoyl-[acp] + Malonyl-[acyl-carrier protein] <=> 3-Oxodecanoyl-[acp] + CO2 + Acyl-carrier protein (R04960, EC 2.3.1.179). Catalysed by 3-oxoacyl-[acyl-carrier-protein] synthase II: fabF.
14. 3-Oxodecanoyl-[acp] => (3R)-3-Hydroxydecanoyl-[acyl-carrier protein]. (3R)-3-Hydroxydecanoyl-[acyl-carrier protein] + NADP+ <=> 3-Oxodecanoyl-[acp] + NADPH (R04534, EC 1.1.1.100). Catalysed by 3-oxoacyl-[acyl-carrier protein] reductase: fabG.
15. (3R)-3-Hydroxydecanoyl-[acyl-carrier protein] => trans-Dec-2-enoyl-[acp]. (3R)-3-Hydroxydecanoyl-[acyl-carrier protein] <=> trans-Dec-2-enoyl-[acp] + H2O (R04535, EC 4.2.1.59). Catalysed by 3-hydroxyacyl-[acyl-carrier-protein] dehydratase: J4859_01025.
16. trans-Dec-2-enoyl-[acp] => Decanoyl-[acp]. Decanoyl-[acp] + NAD+ <=> trans-Dec-2-enoyl-[acp] + NADH + H+ (R04961, EC 1.3.1.9). Catalysed by enoyl-[acyl-carrier protein] reductase II: J4859_01000.
17. Decanoyl-[acp] + Malonyl-[acyl-carrier protein] => 3-Oxododecanoyl-[acp]. Decanoyl-[acp] + Malonyl-[acyl-carrier protein] <=> 3-Oxododecanoyl-[acp] + CO2 + Acyl-carrier protein (R04963, EC 2.3.1.179). Catalysed by 3-oxoacyl-[acyl-carrier-protein] synthase II: fabF.
18. 3-Oxododecanoyl-[acp] => (3R)-3-Hydroxydodecanoyl-[acyl-carrier protein]. (3R)-3-Hydroxydodecanoyl-[acyl-carrier protein] + NADP+ <=> 3-Oxododecanoyl-[acp] + NADPH + H+ (R04964, EC 1.1.1.100). Catalysed by 3-oxoacyl-[acyl-carrier protein] reductase: fabG.
19. (3R)-3-Hydroxydodecanoyl-[acyl-carrier protein] => trans-Dodec-2-enoyl-[acp]. (3R)-3-Hydroxydodecanoyl-[acyl-carrier protein] <=> trans-Dodec-2-enoyl-[acp] + H2O (R04965, EC 4.2.1.59). Catalysed by 3-hydroxyacyl-[acyl-carrier-protein] dehydratase: J4859_01025.
20. trans-Dodec-2-enoyl-[acp] => Dodecanoyl-[acyl-carrier protein]. Dodecanoyl-[acyl-carrier protein] + NAD+ <=> trans-Dodec-2-enoyl-[acp] + NADH + H+ (R04724, EC 1.3.1.9). Catalysed by enoyl-[acyl-carrier protein] reductase II: J4859_01000.
21. Dodecanoyl-[acyl-carrier protein] + Malonyl-[acyl-carrier protein] => 3-Oxotetradecanoyl-[acp]. Dodecanoyl-[acyl-carrier protein] + Malonyl-[acyl-carrier protein] <=> 3-Oxotetradecanoyl-[acp] + CO2 + Acyl-carrier protein (R04726, EC 2.3.1.179). Catalysed by 3-oxoacyl-[acyl-carrier-protein] synthase II: fabF.
22. 3-Oxotetradecanoyl-[acp] => (3R)-3-Hydroxytetradecanoyl-[acyl-carrier protein]. (3R)-3-Hydroxytetradecanoyl-[acyl-carrier protein] + NADP+ <=> 3-Oxotetradecanoyl-[acp] + NADPH + H+ (R04566, EC 1.1.1.100). Catalysed by 3-oxoacyl-[acyl-carrier protein] reductase: fabG.
23. (3R)-3-Hydroxytetradecanoyl-[acyl-carrier protein] => trans-Tetradec-2-enoyl-[acp]. (3R)-3-Hydroxytetradecanoyl-[acyl-carrier protein] <=> trans-Tetradec-2-enoyl-[acp] + H2O (R04568, EC 4.2.1.59). Catalysed by 3-hydroxyacyl-[acyl-carrier-protein] dehydratase: J4859_01025.
24. trans-Tetradec-2-enoyl-[acp] => Tetradecanoyl-[acp]. Tetradecanoyl-[acp] + NAD+ <=> trans-Tetradec-2-enoyl-[acp] + NADH + H+ (R04966, EC 1.3.1.9). Catalysed by enoyl-[acyl-carrier protein] reductase II: J4859_01000.
25. Tetradecanoyl-[acp] + Malonyl-[acyl-carrier protein] => 3-Oxohexadecanoyl-[acp]. Tetradecanoyl-[acp] + Malonyl-[acyl-carrier protein] <=> 3-Oxohexadecanoyl-[acp] + CO2 + Acyl-carrier protein (R04968, EC 2.3.1.179). Catalysed by 3-oxoacyl-[acyl-carrier-protein] synthase II: fabF.
26. 3-Oxohexadecanoyl-[acp] => (3R)-3-Hydroxypalmitoyl-[acyl-carrier protein]. (3R)-3-Hydroxypalmitoyl-[acyl-carrier protein] + NADP+ <=> 3-Oxohexadecanoyl-[acp] + NADPH + H+ (R04543, EC 1.1.1.100). Catalysed by 3-oxoacyl-[acyl-carrier protein] reductase: fabG.
27. (3R)-3-Hydroxypalmitoyl-[acyl-carrier protein] => trans-Hexadec-2-enoyl-[acp]. (3R)-3-Hydroxypalmitoyl-[acyl-carrier protein] <=> trans-Hexadec-2-enoyl-[acp] + H2O (R04544, EC 4.2.1.59). Catalysed by 3-hydroxyacyl-[acyl-carrier-protein] dehydratase: J4859_01025.
28. trans-Hexadec-2-enoyl-[acp] => Hexadecanoyl-[acp]. Hexadecanoyl-[acp] + NAD+ <=> trans-Hexadec-2-enoyl-[acp] + NADH + H+ (R04969, EC 1.3.1.9). Catalysed by enoyl-[acyl-carrier protein] reductase II: J4859_01000.

Fatty acid biosynthesis, initiation (module M00082, partly present)
1. Acetyl-CoA => Malonyl-CoA. ATP + Acetyl-CoA + HCO3- <=> ADP + Orthophosphate + Malonyl-CoA (R00742, EC 6.4.1.2). Catalysed by acetyl-CoA carboxylase, biotin carboxylase subunit: accC (J4859_01030); acetyl-CoA carboxylase biotin carboxyl carrier protein: J4859_01020.
2. Malonyl-CoA => Malonyl-[acyl-carrier protein]. Malonyl-CoA + Acyl-carrier protein <=> CoA + Malonyl-[acyl-carrier protein] (R01626, EC 2.3.1.39). Catalysed by [acyl-carrier-protein] S-malonyltransferase: J4859_01005.
3. From the substrate of step 1: Acetyl-CoA => Acetyl-[acyl-carrier protein]. Reaction R01624. No gene is listed for this step.
4. Acetyl-[acyl-carrier protein] + Malonyl-[acyl-carrier protein] => Acetoacetyl-[acp]. Reaction R04355 (fabF), as in step 1 of module M00083.
* Alternative to steps 3-4: Acetyl-CoA + Malonyl-[acyl-carrier protein] => Acetoacetyl-[acp]. Acetyl-CoA + Malonyl-[acyl-carrier protein] <=> Acetoacetyl-[acp] + CoA + CO2 (R10707, EC 2.3.1.180). Catalysed by 3-oxoacyl-[acyl-carrier-protein] synthase III: J4859_00990.

Further reactions
* Hexadecanoyl-[acp] => 3-Oxostearoyl-[acp]. Hexadecanoyl-[acp] + Malonyl-[acyl-carrier protein] <=> 3-Oxostearoyl-[acp] + Acyl-carrier protein + CO2 (R07762, EC 2.3.1.179). Catalysed by 3-oxoacyl-[acyl-carrier-protein] synthase II: fabF.
* 3-Oxostearoyl-[acp] => (3R)-3-Hydroxyoctadecanoyl-[acyl-carrier protein]. 3-Oxostearoyl-[acp] + NADPH + H+ <=> (3R)-3-Hydroxyoctadecanoyl-[acyl-carrier protein] + NADP+ (R07763, EC 1.1.1.100). Catalysed by 3-oxoacyl-[acyl-carrier protein] reductase: fabG.
* (3R)-3-Hydroxyoctadecanoyl-[acyl-carrier protein] => (2E)-Octadecenoyl-[acp]. (3R)-3-Hydroxyoctadecanoyl-[acyl-carrier protein] <=> (2E)-Octadecenoyl-[acp] + H2O (R07764, EC 2.3.1.-, 4.2.1.-). Catalysed by 3-hydroxyacyl-[acyl-carrier-protein] dehydratase: J4859_01025.
* (2E)-Octadecenoyl-[acp] => Octadecanoyl-[acyl-carrier protein]. (2E)-Octadecenoyl-[acp] + NADH + H+ <=> Octadecanoyl-[acyl-carrier protein] + NAD+ (R07765, EC 1.3.1.9). Catalysed by enoyl-[acyl-carrier protein] reductase II: J4859_01000.

Modules complete in this genome
* Fatty acid biosynthesis, elongation (M00083)
